Transport, Inner Membrane in an organism or community that the file does not name (part 2 of 2)
Subsystem of SRR9222356.asm1 (Gibbons-Lab/2021_microbiome_course_data), a genome-scale metabolic model of an organism or community that the file does not name. It holds 181 reactions and 119 genes.
The model file names no subsystems; reactions are grouped by the subsystem or pathway that their identifiers have in BiGG, VMH, KEGG or MetaCyc, so a group may be only a fragment of its pathway.

96. Nitrogen exchange, diffusion (periplasm)
   Nitrogen [periplasm] <=> Nitrogen [cytosol]

97. Ammonia transport out via proton antiport
   H+ [periplasm] + Ammonium [cytosol] => H+ [cytosol] + Ammonium [periplasm]
   Genes: k79_115_32

98. NMN permease (periplasm)
   NMN [periplasm] => NMN [cytosol]
   Genes: k79_120_2

99. Nitrate transport via ABC system (periplasm), EC 3.6.3.26
   ATP [cytosol] + H2O [cytosol] + Nitrate [periplasm] => ADP [cytosol] + H+ [cytosol] + Nitrate [cytosol] + Phosphate [cytosol]
   Genes: k79_116_41 or k79_26_58 or (k79_116_41 and k79_26_58) or (k79_26_57 and k79_26_58) or (k79_116_41 and k79_26_57 and k79_26_58)

100. Ornithine transport via ABC system (periplasm), EC 3.6.3.21
   ATP [cytosol] + H2O [cytosol] + Ornithine [periplasm] => ADP [cytosol] + H+ [cytosol] + Ornithine [cytosol] + Phosphate [cytosol]
   Genes: k79_87_29 or k79_95_10 or (k79_124_48 and k79_95_10) or (k79_31_5 and k79_95_10) or (k79_124_50 and k79_67_9 and k79_95_10)

101. Phosphatidate transport via ABC system (n-C12:0, periplasm)
   ATP [cytosol] + H2O [cytosol] + 1,2-didodecanoyl-sn-glycerol 3-phosphate [cytosol] => ADP [cytosol] + H+ [cytosol] + 1,2-didodecanoyl-sn-glycerol 3-phosphate [periplasm] + Phosphate [cytosol]
   Genes: k79_97_11

102. Phosphatidate transport via ABC system (n-C14:0, periplasm)
   ATP [cytosol] + H2O [cytosol] + 1,2-ditetradecanoyl-sn-glycerol 3-phosphate [cytosol] => ADP [cytosol] + H+ [cytosol] + 1,2-ditetradecanoyl-sn-glycerol 3-phosphate [periplasm] + Phosphate [cytosol]
   Genes: k79_97_11

103. Phosphatidate transport via ABC system (n-C14:1, periplasm)
   ATP [cytosol] + H2O [cytosol] + 1,2-ditetradec-7-enoyl-sn-glycerol 3-phosphate [cytosol] => ADP [cytosol] + H+ [cytosol] + 1,2-ditetradec-7-enoyl-sn-glycerol 3-phosphate [periplasm] + Phosphate [cytosol]
   Genes: k79_97_11

104. Phosphatidate transport via ABC system (n-C16:0, periplasm)
   ATP [cytosol] + H2O [cytosol] + 1,2-dihexadecanoyl-sn-glycerol 3-phosphate [cytosol] => ADP [cytosol] + H+ [cytosol] + 1,2-dihexadecanoyl-sn-glycerol 3-phosphate [periplasm] + Phosphate [cytosol]
   Genes: k79_97_11

105. Phosphatidate transport via ABC system (n-C16:1, periplasm)
   ATP [cytosol] + H2O [cytosol] + 1,2-dihexadec-9-enoyl-sn-glycerol 3-phosphate [cytosol] => ADP [cytosol] + H+ [cytosol] + 1,2-dihexadec-9-enoyl-sn-glycerol 3-phosphate [periplasm] + Phosphate [cytosol]
   Genes: k79_97_11

106. Phosphatidate transport via ABC system (n-C18:0, periplasm)
   ATP [cytosol] + H2O [cytosol] + 1,2-dioctadecanoyl-sn-glycerol 3-phosphate [cytosol] => ADP [cytosol] + H+ [cytosol] + 1,2-dioctadecanoyl-sn-glycerol 3-phosphate [periplasm] + Phosphate [cytosol]
   Genes: k79_97_11

107. Phosphatidate transport via ABC system (n-C18:1, periplasm)
   ATP [cytosol] + H2O [cytosol] + 1,2-dioctadec-11-enoyl-sn-glycerol 3-phosphate [cytosol] => ADP [cytosol] + H+ [cytosol] + 1,2-dioctadec-11-enoyl-sn-glycerol 3-phosphate [periplasm] + Phosphate [cytosol]
   Genes: k79_97_11

108. Phosphatidylethanolamine transport via ABC system (n-C12:0, periplasm)
   ATP [cytosol] + H2O [cytosol] + Phosphatidylethanolamine (didodecanoyl, n-C12:0) [cytosol] => ADP [cytosol] + H+ [cytosol] + Phosphatidylethanolamine (didodecanoyl, n-C12:0) [periplasm] + Phosphate [cytosol]
   Genes: k79_97_11

109. Phosphatidylethanolamine transport via ABC system (n-C14:1, periplasm)
   ATP [cytosol] + H2O [cytosol] + Phosphatidylethanolamine (ditetradec-7-enoyl, n-C14:1) [cytosol] => ADP [cytosol] + H+ [cytosol] + Phosphatidylethanolamine (ditetradec-7-enoyl, n-C14:1) [periplasm] + Phosphate [cytosol]
   Genes: k79_97_11

110. Phosphatidylethanolamine transport via ABC system (n-C16:1, periplasm)
   ATP [cytosol] + H2O [cytosol] + Phosphatidylethanolamine (dihexadec-9enoyl, n-C16:1) [cytosol] => ADP [cytosol] + H+ [cytosol] + Phosphatidylethanolamine (dihexadec-9enoyl, n-C16:1) [periplasm] + Phosphate [cytosol]
   Genes: k79_97_11

111. Phosphatidylglycerol transport via ABC system (n-C12:0, periplasm)
   ATP [cytosol] + H2O [cytosol] + Phosphatidylglycerol (didodecanoyl, n-C12:0) [cytosol] => ADP [cytosol] + H+ [cytosol] + Phosphatidylglycerol (didodecanoyl, n-C12:0) [periplasm] + Phosphate [cytosol]
   Genes: k79_97_11

112. Phosphatidylglycerol transport via ABC system (n-C14:0, periplasm)
   ATP [cytosol] + H2O [cytosol] + Phosphatidylglycerol (ditetradecanoyl, n-C14:0) [cytosol] => ADP [cytosol] + H+ [cytosol] + Phosphatidylglycerol (ditetradecanoyl, n-C14:0) [periplasm] + Phosphate [cytosol]
   Genes: k79_97_11

113. Phosphatidylglycerol transport via ABC system (n-C14:1, periplasm)
   ATP [cytosol] + H2O [cytosol] + Phosphatidylglycerol (ditetradec-7-enoyl, n-C14:1) [cytosol] => ADP [cytosol] + H+ [cytosol] + Phosphatidylglycerol (ditetradec-7-enoyl, n-C14:1) [periplasm] + Phosphate [cytosol]
   Genes: k79_97_11

114. Phosphatidylglycerol transport via ABC system (n-C16:0, periplasm)
   ATP [cytosol] + H2O [cytosol] + Phosphatidylglycerol (dihexadecanoyl, n-C16:0) [cytosol] => ADP [cytosol] + H+ [cytosol] + Phosphatidylglycerol (dihexadecanoyl, n-C16:0) [periplasm] + Phosphate [cytosol]
   Genes: k79_97_11

115. Phosphatidylglycerol transport via ABC system (n-C16:1, periplasm)
   ATP [cytosol] + H2O [cytosol] + Phosphatidylglycerol (dihexadec-9-enoyl, n-C16:1) [cytosol] => ADP [cytosol] + H+ [cytosol] + Phosphatidylglycerol (dihexadec-9-enoyl, n-C16:1) [periplasm] + Phosphate [cytosol]
   Genes: k79_97_11

116. Phosphatidylglycerol transport via ABC system (n-C18:0, periplasm)
   ATP [cytosol] + H2O [cytosol] + Phosphatidylglycerol (dioctadecanoyl, n-C18:0) [cytosol] => ADP [cytosol] + H+ [cytosol] + Phosphatidylglycerol (dioctadecanoyl, n-C18:0) [periplasm] + Phosphate [cytosol]
   Genes: k79_97_11

117. Phosphatidylglycerol transport via ABC system (n-C18:1, periplasm)
   ATP [cytosol] + H2O [cytosol] + Phosphatidylglycerol (dioctadec-11-enoyl, n-C18:1) [cytosol] => ADP [cytosol] + H+ [cytosol] + Phosphatidylglycerol (dioctadec-11-enoyl, n-C18:1) [periplasm] + Phosphate [cytosol]
   Genes: k79_97_11

118. Phosphatidylglycerophosphate transport via ABC system (n-C12:0, periplasm)
   ATP [cytosol] + H2O [cytosol] + Phosphatidylglycerophosphate (didodecanoyl, n-C12:0) [cytosol] => ADP [cytosol] + H+ [cytosol] + Phosphatidylglycerophosphate (didodecanoyl, n-C12:0) [periplasm] + Phosphate [cytosol]
   Genes: k79_97_11

119. Phosphatidylglycerophosphate transport via ABC system (n-C14:0, periplasm)
   ATP [cytosol] + H2O [cytosol] + Phosphatidylglycerophosphate (ditetradecanoyl, n-C14:0) [cytosol] => ADP [cytosol] + H+ [cytosol] + Phosphatidylglycerophosphate (ditetradecanoyl, n-C14:0) [periplasm] + Phosphate [cytosol]
   Genes: k79_97_11

120. Phosphatidylglycerophosphate transport via ABC system (n-C14:1, periplasm)
   ATP [cytosol] + H2O [cytosol] + Phosphatidylglycerophosphate (ditetradec-7-enoyl, n-C14:1) [cytosol] => ADP [cytosol] + H+ [cytosol] + Phosphatidylglycerophosphate (ditetradec-7-enoyl, n-C14:1) [periplasm] + Phosphate [cytosol]
   Genes: k79_97_11

121. Phosphatidylglycerophosphate transport via ABC system (n-C16:0, periplasm)
   ATP [cytosol] + H2O [cytosol] + Phosphatidylglycerophosphate (dihexadecanoyl, n-C16:0) [cytosol] => ADP [cytosol] + H+ [cytosol] + Phosphatidylglycerophosphate (dihexadecanoyl, n-C16:0) [periplasm] + Phosphate [cytosol]
   Genes: k79_97_11

122. Phosphatidylglycerophosphate transport via ABC system (n-C16:1, periplasm)
   ATP [cytosol] + H2O [cytosol] + Phosphatidylglycerophosphate (dihexadec-9-enoyl, n-C16:1) [cytosol] => ADP [cytosol] + H+ [cytosol] + Phosphatidylglycerophosphate (dihexadec-9-enoyl, n-C16:1) [periplasm] + Phosphate [cytosol]
   Genes: k79_97_11

123. Phosphatidylglycerophosphate transport via ABC system (n-C18:0, periplasm)
   ATP [cytosol] + H2O [cytosol] + Phosphatidylglycerophosphate (dioctadecanoyl, n-C18:0) [cytosol] => ADP [cytosol] + H+ [cytosol] + Phosphatidylglycerophosphate (dioctadecanoyl, n-C18:0) [periplasm] + Phosphate [cytosol]
   Genes: k79_97_11

124. Phosphatidylglycerophosphate transport via ABC system (n-C18:1, periplasm)
   ATP [cytosol] + H2O [cytosol] + Phosphatidylglycerophosphate (dioctadec-11-enoyl, n-C18:1) [cytosol] => ADP [cytosol] + H+ [cytosol] + Phosphatidylglycerophosphate (dioctadec-11-enoyl, n-C18:1) [periplasm] + Phosphate [cytosol]
   Genes: k79_97_11

125. Phosphate transport in via three Na+ symporter (periplasm)
   3 Sodium [periplasm] + Phosphate [periplasm] => 3 Sodium [cytosol] + Phosphate [cytosol]
   Genes: k79_56_33

126. L-Prolinylglycine (Pro-Gly) transport via ABC system (periplasm)
   ATP [cytosol] + H2O [cytosol] + L-Prolinylglycine [periplasm] => ADP [cytosol] + H+ [cytosol] + Phosphate [cytosol] + L-Prolinylglycine [cytosol]
   Genes: (k79_75_18 and k79_75_19 and k79_75_20 and k79_75_21) or (k79_41_21 and k79_75_18 and k79_75_19 and k79_75_20 and k79_75_21) or (k79_75_18 and k79_75_19 and k79_75_20 and k79_75_21 and k79_75_22) or (k79_75_18 and k79_75_19 and k79_75_20 and k79_75_21 and k79_76_59)

127. L-proline transport via ABC system (periplasm)
   ATP [cytosol] + H2O [cytosol] + L-Proline [periplasm] => ADP [cytosol] + H+ [cytosol] + Phosphate [cytosol] + L-Proline [cytosol]
   Genes: k79_116_41 or k79_121_70 or k79_58_20 or k79_58_33 or (k79_31_6 and k79_95_11)

128. Pseudouridine transport via permease
   Pseudouridine [periplasm] => Pseudouridine [cytosol]
   Genes: k79_119_162

129. Putrescine transport via ABC system (periplasm), EC 3.6.3.31
   ATP [cytosol] + H2O [cytosol] + Putrescine [periplasm] => ADP [cytosol] + H+ [cytosol] + Phosphate [cytosol] + Putrescine [cytosol]
   Genes: k79_77_28 or k79_77_30 or (k79_117_22 and k79_77_30) or (k79_117_23 and k79_75_65 and k79_77_29) or (k79_77_28 and k79_77_29 and k79_77_30) or (k79_117_25 and k79_77_28 and k79_77_29 and k79_77_30) or (k79_77_27 and k79_77_28 and k79_77_29 and k79_77_30)

130. D-ribose transport via ABC system (periplasm), EC 3.6.3.17
   ATP [cytosol] + H2O [cytosol] + D-Ribose [periplasm] => ADP [cytosol] + H+ [cytosol] + Phosphate [cytosol] + D-Ribose [cytosol]
   Genes: k79_121_45 or k79_63_29

131. Salmochelin S4 transport via ABC system periplasm
   ATP [cytosol] + H2O [cytosol] + Salmochelin-S4 [cytosol] => ADP [cytosol] + H+ [cytosol] + Phosphate [cytosol] + Salmochelin-S4 [periplasm]
   Genes: k79_122_16 or k79_97_11

132. Sulfite transport via ABC system (periplasm)
   ATP [cytosol] + H2O [cytosol] + Sulfite [periplasm] => ADP [cytosol] + H+ [cytosol] + Phosphate [cytosol] + Sulfite [cytosol]
   Genes: k79_75_65 or (k79_18_45 and k79_26_58)

133. Sucrose transport via PEP:Pyr  (periplasm)
   Phosphoenolpyruvate [cytosol] + Sucrose [periplasm] => Pyruvate [cytosol] + Sucrose 6-phosphate [cytosol]
   Genes: k79_87_46 or (k79_75_73 and k79_75_75) or (k79_119_109 and k79_75_73 and k79_75_75)

134. D Tagatose transport via PEPPyr PTS periplasm
   Phosphoenolpyruvate [cytosol] + D-Tagatose [periplasm] => Pyruvate [cytosol] + D-Tagatose-1-phosphate [cytosol]
   Genes: k79_121_30 and k79_75_73

135. Thymidine transport in via proton symport (periplasm)
   H+ [periplasm] + Thymidine [periplasm] => H+ [cytosol] + Thymidine [cytosol]
   Genes: k79_119_162

136. L-threonine transport via ABC system (periplasm)
   ATP [cytosol] + H2O [cytosol] + L-Threonine [periplasm] => ADP [cytosol] + H+ [cytosol] + Phosphate [cytosol] + L-Threonine [cytosol]
   Genes: k79_121_70 or k79_122_21 or k79_23_48

137. Trinitrotoluene transport via diffusion  periplasm to cytosol  irreversible
   2 4 6 Trinitrotoluene [periplasm] => 2 4 6 Trinitrotoluene [cytosol]

138. Trehalose transport via PEP:Pyr PTS (periplasm), EC 2.7.1.69
   Phosphoenolpyruvate [cytosol] + Trehalose [periplasm] => Pyruvate [cytosol] + Alpha,alpha'-Trehalose 6-phosphate [cytosol]
   Genes: (k79_121_59 and k79_75_75) or (k79_75_73 and k79_75_75) or (k79_121_59 and k79_75_73 and k79_75_75)

139. Uric acid transporter
   H+ [periplasm] + Urate [periplasm] => H+ [cytosol] + Urate [cytosol]
   Genes: k79_115_7

140. Uracil transport in via proton symport (periplasm)
   H+ [periplasm] + Uracil [periplasm] => H+ [cytosol] + Uracil [cytosol]
   Genes: k79_115_7 or k79_26_24

141. Urea transport via facilitate diffusion (periplasm)
   Urea [periplasm] <=> Urea [cytosol]

142. Xanthine transport in via proton symport (periplasm)
   H+ [periplasm] + Xanthine [periplasm] => H+ [cytosol] + Xanthine [cytosol]
   Genes: k79_115_7 or k79_26_24

143. Xanthine reversible transport (periplasm)
   Xanthine [periplasm] <=> Xanthine [cytosol]

144. D-xylose transport via ABC system (periplasm)
   ATP [cytosol] + H2O [cytosol] + D-Xylose [periplasm] => ADP [cytosol] + H+ [cytosol] + Phosphate [cytosol] + D-Xylose [cytosol]
   Genes: k79_63_29

145. D-xylose transport in via proton symport (periplasm)
   H+ [periplasm] + D-Xylose [periplasm] => H+ [cytosol] + D-Xylose [cytosol]
   Genes: k79_113_30

146. Cadmium (Cd+2) transport out via proton antiport (periplasm)
   Cadmium [cytosol] + H+ [periplasm] + Potassium [periplasm] => Cadmium [periplasm] + H+ [cytosol] + Potassium [cytosol]
   Genes: k79_119_148

147. Ammonium transport out via K+ antiport (periplasm)
   Potassium [cytosol] + Ammonium [periplasm] => Potassium [periplasm] + Ammonium [cytosol]
   Genes: k79_122_26

148. Cobalt transport out via proton antiporter (periplasm)
   Co2+ [cytosol] + H+ [periplasm] + Potassium [periplasm] => Co2+ [periplasm] + H+ [cytosol] + Potassium [cytosol]
   Genes: k79_119_148

149. Iron(II) transport out via antiport (periplasm)
   Fe2+ [cytosol] + H+ [periplasm] + Potassium [periplasm] => Fe2+ [periplasm] + H+ [cytosol] + Potassium [cytosol]
   Genes: k79_119_148

150. Iron (II) transport via ABC system (GTP) (periplasm)
   Fe2+ [periplasm] + GTP [cytosol] + H2O [cytosol] => Fe2+ [cytosol] + GDP [cytosol] + H+ [cytosol] + Phosphate [cytosol]
   Genes: k79_32_81 or k79_6_1

151. Nickel transport out via antiport (periplasm)
   H+ [periplasm] + Potassium [periplasm] + Nickel [cytosol] => H+ [cytosol] + Potassium [cytosol] + Nickel [periplasm]
   Genes: k79_119_148

152. Zinc transport out via antiport (periplasm)
   H+ [periplasm] + Potassium [periplasm] + Zinc [cytosol] => H+ [cytosol] + Potassium [cytosol] + Zinc [periplasm]
   Genes: k79_119_148

153. D-carnitine transport via ABC system (periplasm)
   ATP [cytosol] + D-Carnitine [periplasm] + H2O [cytosol] => ADP [cytosol] + D-Carnitine [cytosol] + H+ [cytosol] + Phosphate [cytosol]
   Genes: k79_121_70 or k79_58_33

154. L-carnitine/D-carnitine antiporter (periplasm)
   D-Carnitine [cytosol] + L-Carnitine [periplasm] => D-Carnitine [periplasm] + L-Carnitine [cytosol]

155. Chromate transport via ABC system (periplasm)
   ATP [cytosol] + Chromate [periplasm] + H2O [cytosol] => ADP [cytosol] + Chromate [cytosol] + H+ [cytosol] + Phosphate [cytosol]
   Genes: k79_75_65 or (k79_18_45 and k79_26_58)

156. Chromate transport out via proton antiport (cytoplasm to periplasm)
   Chromate [cytosol] + H+ [periplasm] => Chromate [periplasm] + H+ [cytosol]
   Genes: k79_2_30

157. L-cysteine export via ABC system (cytoplasm to periplasm), EC 3.6.3.21
   ATP [cytosol] + L-Cysteine [cytosol] + H2O [cytosol] => ADP [cytosol] + L-Cysteine [periplasm] + H+ [cytosol] + Phosphate [cytosol]
   Genes: (k79_122_15 and k79_18_96) or (k79_18_96 and k79_67_39) or (k79_18_96 and k79_97_10)

158. L-cysteine uptake via ABC system (periplasm), EC 3.6.3.21
   ATP [cytosol] + L-Cysteine [periplasm] + H2O [cytosol] => ADP [cytosol] + L-Cysteine [cytosol] + H+ [cytosol] + Phosphate [cytosol]
   Genes: (k79_124_50 and k79_31_6 and k79_67_9) or (k79_124_50 and k79_67_10 and k79_67_9)

159. Formate transport via proton symport (uptake only, periplasm)
   Formate [periplasm] + H+ [periplasm] => Formate [cytosol] + H+ [cytosol]
   Genes: k79_65_103

160. Formate transport via diffusion (cytoplasm to periplasm)
   Formate [cytosol] => Formate [periplasm]
   Genes: k79_65_103

161. Glycine betaine transport via ABC system (periplasm)
   ATP [cytosol] + Glycine betaine [periplasm] + H2O [cytosol] => ADP [cytosol] + Glycine betaine [cytosol] + H+ [cytosol] + Phosphate [cytosol]
   Genes: k79_116_41 or k79_119_157 or k79_121_44 or k79_41_5 or k79_41_54 or k79_58_33

162. Glycine betaine transport via proton antiport (periplasm)
   Glycine betaine [cytosol] + H+ [periplasm] => Glycine betaine [periplasm] + H+ [cytosol]

163. Glutathione export via ABC system (cytoplasm to periplasm)
   ATP [cytosol] + Reduced glutathione [cytosol] + H2O [cytosol] => ADP [cytosol] + Reduced glutathione [periplasm] + H+ [cytosol] + Phosphate [cytosol]
   Genes: k79_97_11 or (k79_122_15 and k79_18_96) or (k79_18_96 and k79_67_39) or (k79_18_96 and k79_97_10)

164. Reduced glutathione via ABC system (periplasm)
   ATP [cytosol] + Reduced glutathione [periplasm] + H2O [cytosol] => ADP [cytosol] + Reduced glutathione [cytosol] + H+ [cytosol] + Phosphate [cytosol]
   Genes: (k79_41_23 and k79_41_25 and k79_75_21 and k79_75_22) or (k79_41_23 and k79_41_25 and k79_75_21 and k79_76_59) or (k79_41_23 and k79_5_81 and k79_75_21 and k79_75_22)

165. L-isoleucine transport via ABC system (periplasm)
   ATP [cytosol] + H2O [cytosol] + L-Isoleucine [periplasm] => ADP [cytosol] + H+ [cytosol] + L-Isoleucine [cytosol] + Phosphate [cytosol]
   Genes: k79_115_51 or k79_121_70 or k79_122_21 or k79_23_48 or (k79_31_6 and k79_95_11)

166. L-isoleucine transport out via proton antiport (periplasm)
   H+ [periplasm] + L-Isoleucine [cytosol] => H+ [cytosol] + L-Isoleucine [periplasm]
   Genes: k79_18_100

167. L-isoleucine reversible transport via proton symport (periplasm)
   H+ [periplasm] + L-Isoleucine [periplasm] => H+ [cytosol] + L-Isoleucine [cytosol]
   Genes: k79_119_191

168. L-leucine transport via ABC system (periplasm)
   ATP [cytosol] + H2O [cytosol] + L-Leucine [periplasm] => ADP [cytosol] + H+ [cytosol] + L-Leucine [cytosol] + Phosphate [cytosol]
   Genes: k79_115_51 or k79_121_70 or k79_122_21 or k79_23_48 or k79_58_20 or (k79_31_6 and k79_95_11)

169. L-leucine transport out via proton antiport (periplasm)
   H+ [periplasm] + L-Leucine [cytosol] => H+ [cytosol] + L-Leucine [periplasm]
   Genes: k79_18_100

170. L-leucine reversible transport via proton symport (periplasm)
   H+ [periplasm] + L-Leucine [periplasm] => H+ [cytosol] + L-Leucine [cytosol]
   Genes: k79_119_191

171. L-methionine transport via ABC system (periplasm)
   ATP [cytosol] + H2O [cytosol] + L-Methionine [periplasm] => ADP [cytosol] + H+ [cytosol] + L-Methionine [cytosol] + Phosphate [cytosol]
   Genes: (k79_31_6 and k79_95_11) or (k79_87_29 and k79_87_30) or (k79_58_31 and k79_58_32 and k79_58_33) or (k79_58_33 and k79_87_30 and k79_87_31) or (k79_87_29 and k79_87_30 and k79_87_31)

172. L-methionine tranport out via proton antiport (periplasm)
   H+ [periplasm] + L-Methionine [cytosol] => H+ [cytosol] + L-Methionine [periplasm]
   Genes: k79_18_100

173. Manganese transport in via permease (no H+)
   Manganese [cytosol] => Manganese [periplasm]
   Genes: k79_26_2

174. Manganese (Mn+2) transport in via proton symport (periplasm)
   H+ [periplasm] + Manganese [periplasm] => H+ [cytosol] + Manganese [cytosol]
   Genes: k79_121_47

175. Protoheme transport via ABC system  periplasm to cytosol
   ATP [cytosol] + H2O [cytosol] + Protoheme [periplasm] => ADP [cytosol] + H+ [cytosol] + Protoheme [cytosol] + Phosphate [cytosol]
   Genes: k79_55_64

176. Protoheme transport via ABC system (periplasm), EC 3.6.3.41
   ATP [cytosol] + H2O [cytosol] + Protoheme [cytosol] => ADP [cytosol] + H+ [cytosol] + Protoheme [periplasm] + Phosphate [cytosol]

177. Spermidine transport via ABC system (periplasm), EC 3.6.3.31
   ATP [cytosol] + H2O [cytosol] + Spermidine [periplasm] => ADP [cytosol] + H+ [cytosol] + Phosphate [cytosol] + Spermidine [cytosol]
   Genes: k79_77_28 or (k79_117_22 and k79_77_30) or (k79_117_23 and k79_75_65 and k79_77_29) or (k79_77_27 and k79_77_28 and k79_77_29 and k79_77_30)

178. Spermidine transport out via proton antiport (periplasm)
   H+ [periplasm] + Spermidine [cytosol] => H+ [cytosol] + Spermidine [periplasm]

179. L-valine transport via ABC system (periplasm)
   ATP [cytosol] + H2O [cytosol] + L-Valine [periplasm] => ADP [cytosol] + H+ [cytosol] + Phosphate [cytosol] + L-Valine [cytosol]
   Genes: k79_115_51 or k79_121_70 or k79_122_21 or k79_23_48 or (k79_31_6 and k79_95_11)

180. L-valine transport out via proton antiport (periplasm)
   H+ [periplasm] + L-Valine [cytosol] => H+ [cytosol] + L-Valine [periplasm]
   Genes: k79_18_100

181. L-valine reversible transport via proton symport (periplasm)
   H+ [periplasm] + L-Valine [periplasm] => H+ [cytosol] + L-Valine [cytosol]
   Genes: k79_119_191